# Nitrogen cycle - Escherichia coli K-12 C3026
KEGG pathway ecoc01310
Organism: Escherichia coli K-12 C3026 (Prokaryotes > Bacteria > Enterobacteria > Escherichia)
Projected from a reference pathway through KEGG orthologs, so not all of it need apply to this organism.
Class: Pathway map

This map is essentially the same as map00910 Nitrogen metabolism, but an emphasis here is how chemical compounds are transformed as a biogeochemical cycle and how different microorganisms are involved in specific transformation processes represented by KEGG module M numbers. They include: nitrogen fixation of converting atmospheric nitrogen to ammonia by diazotrophs, such as Rhizobium and Klebsiella, nitrification or oxidation of ammonia to nitrite and nitrate by denitrifying bacteria, such as Nitrosospira, denitrification or reduction of nitrate ultimately to molecular nitrogen by denitrifying bacteria, such as Pseudomonas, dissimilatory nitrate reduction from nitrate to ammonia by many bacteria including Enterobacteria, and annamox or anaerobic ammonium oxidation for conversion of nitrite and ammonium ion directly to molecular nitrogen by certain Planctomycetota. In the nitrogen cycle, eukaryotes are involved only in the energy-consuming assimilatory nitrate reduction. More details of organism groups responsible for each transformation step can be viewed from Taxonomy mapping.

Dissimilatory nitrate reduction, nitrate => ammonia (module M00530, complete in this genome):
1) Nitrate => Nitrite. Nitrite + Acceptor + H2O <=> Nitrate + Reduced acceptor (R00798, EC 1.7.99.-). Catalysed by nitrate reductase / nitrite oxidoreductase, alpha subunit: narZ (C3026_07200), narZ (C3026_08520); nitrate reductase / nitrite oxidoreductase, beta subunit: narH (C3026_07205), narH (C3026_08515); nitrate reductase gamma subunit: narI (C3026_07215), narI (C3026_08505); nitrate reductase (cytochrome): C3026_12325; nitrate reductase (cytochrome), electron transfer subunit: napB (C3026_12310). Alternatively: Nitrate + Hydroquinone <=> Nitrite + Quinone + H2O (R09497, EC 1.7.5.1). Catalysed by nitrate reductase / nitrite oxidoreductase, alpha subunit: narZ; nitrate reductase / nitrite oxidoreductase, beta subunit: narH; nitrate reductase gamma subunit: narI. Alternatively: 2 Ferrocytochrome + Nitrate <=> 2 Ferricytochrome + Nitrite + H2O (R03071, EC 1.9.6.1). Catalysed by nitrate reductase (cytochrome): C3026_12325.
2) Nitrite => Ammonia. Ammonia + 3 NAD+ + 2 H2O <=> Nitrite + 3 NADH + 3 H+ (R00787, EC 1.7.1.15). Catalysed by nitrite reductase (NADH) large subunit: C3026_18275; nitrite reductase (NADH) small subunit: nirD (C3026_18280). Alternatively: Ammonia + 2 H2O + 6 Ferricytochrome c <=> Nitrite + 6 Ferrocytochrome c + 6 H+ (R05712, EC 1.7.2.2). Catalysed by nitrite reductase (cytochrome c-552): nrfA (C3026_22000).

Modules complete in this genome:
Dissimilatory nitrate reduction, nitrate => ammonia (M00530)
